Chlorocyclohexane and chlorobenzene degradation in Streptomyces albus J1074
Subsystem of KEGG-2 (Salb-GEM), a genome-scale metabolic model of Streptomyces albus J1074. It holds 8 reactions and 5 genes.

reaction | equation | compartment | EC | gene rule | PMID
R03997: 2,4-dichlorophenol,NADPH:oxygen oxidoreductase(6-hydroxylating) | NADPH + Oxygen + H+ + 2,4-Dichlorophenol ⇌ H2O + NADP+ + 3,5-Dichlorocatechol | system | 1.14.13.20 | WP_015506851.1 | -
R05287: Chloroacetic acid halidohydrolase | H2O + Chloroacetic acid ⇌ Glycolate + Hydrochloric acid | system | 3.8.1.2, 3.8.1.3 | WP_003949105.1 | -
R04500: rxn06711 | 2-Chloro-2,5-dihydro-5-oxofuran-2-acetate ⇌ Hydrochloric acid + cis-4-Carboxymethylenebut-2-en-4-olide | system | - | - | -
R05483: rxn03779 | Hydrochloric acid + 1,2,4-Trichlorobenzene ⇌ 1,3,4,6-Tetrachloro-1,4-cyclohexadiene | system | - | - | -
R05484: rxn03780 | 2,4,5-Trichloro-2,5-cyclohexadiene-1-ol ⇌ Hydrochloric acid + 2,5-Dichlorophenol | system | - | - | -
R05441: 4-chlorophenol,NADPH:oxygen oxidoreductase (6-hydroxylating) | NADPH + Oxygen + H+ + 4-Chlorophenol ⇌ H2O + NADP+ + 4-Chlorocatechol | system | 1.14.13.20 | WP_015506851.1 | -
R05406: catechol:oxygen 2,3-oxidoreductase (ring-opening) | Oxygen + 4-Chlorocatechol ⇌ 5-Chloro-2-hydroxymuconic semialdehyde | system | 1.13.11.2 | WP_003951988.1 | -
R11585: 2,3,5,6-tetrachlorohydroquinone:NAD+ oxidoreductase | NAD+ + Tetrachlorohydroquinone ⇌ NADH + H+ + Chloranil | system | 1.1.1.404 | WP_015506781.1 or WP_003947724.1 | -